Gut microbiome atlas model msp_1336: Glycerophospholipid metabolism
Organism: Anaerococcus obesiensis == vaginalis (metagenomic species pangenome msp_1336)
10 reactions.
The model file names no subsystems; reactions are grouped by the subsystem or pathway that their identifiers have in BiGG, VMH, KEGG or MetaCyc, so a group may be only a fragment of its pathway.

1. sn-Glycero-3-phosphocholine glycerophosphohydrolase, EC 3.1.4.2, 3.1.4.46
   H2O + Glycerophosphocholine → Glycerol-3-phosphate + Choline  (cytosol)

2. sn-Glycerol-3-phosphate:(acceptor) 2-oxidoreductase, EC 1.1.99.5
   FAD + Glycerol-3-phosphate ⇌ Glycerone-phosphate + FADH2  (cytosol)

3. sn-Glycerol-3-phosphate:NAD+ 2-oxidoreductase, EC 1.1.1.8, 1.1.1.94, 1.1.1.261
   NADH + H+ + Glycerone-phosphate → NAD + Glycerol-3-phosphate  (cytosol)

4. CDPdiacylglycerol:sn-glycerol-3-phosphate 3-phosphatidyltransferase, EC 2.7.8.5
   Glycerol-3-phosphate + CDP-diacylglycerol → CMP + Phosphatidylglycerophosphate  (cytosol)

5. sn-Glycero-3-phosphoethanolamine glycerophosphohydrolase, EC 3.1.4.2, 3.1.4.46
   H2O + Glycerophosphoethanolamine → Glycerol-3-phosphate + Aminoethanol  (cytosol)

6. CTP:phosphatidate cytidyltransferase, EC 2.7.7.41
   CTP + 1,2-diacyl-sn-glycerol 3-phosphate ⇌ PPi + CDP-diacylglycerol  (cytosol)

7. cardiolipin synthase, EC 2.7.8.-
   2 Phosphatidylglycerol ⇌ Glycerol + Cardiolipin  (cytosol)

8. S-Adenosyl-L-methionine:ethanolamine-phosphate N-methyltransferase, EC 2.1.1.103
   S-Adenosyl-L-methionine + Phosphoethanolamine → S-Adenosyl-homocysteine + H+ + N-Methylethanolamine phosphate  (cytosol)

9. S-Adenosyl-L-methionine:phosphodimethylethanolamine, EC 2.1.1.103
   S-Adenosyl-homocysteine + H+ + Phosphocholine → S-Adenosyl-L-methionine + Phosphodimethylethanolamine  (cytosol)

10. S-Adenosyl-L-methionine:methylethanolamine phosphate, EC 2.1.1.103
   S-Adenosyl-L-methionine + N-Methylethanolamine phosphate → S-Adenosyl-homocysteine + H+ + Phosphodimethylethanolamine  (cytosol)